AGORA2 Escherichia coli DEC11C: Plant polysaccharide degradation
Organism: Escherichia coli DEC11C
7 reactions and 7 genes.

1. UDP-apiose:apigenin 7-O-beta-D-glucoside 2-O-beta-D-apiofuranosyltransferase (ABGAFT)
   Apigenin 7-O-beta-D-glucoside + UDP-apiose ⇌ Apigenin 7-O-[beta-D-apiosyl-(1->2)-beta-D-glucoside] + H+ + UDP  (cytosol)
   Genes: BD61_RS23310

2. ATP:L-arabinose 1-phosphotransferase (ARABPT)
   L-arabinose + ATP ⇌ ADP + beta-L-Arabinose 1-phosphate  (cytosol)
   Genes: BD61_RS05975 or WP_000144076.1

3. a-galactosidase (melibiose) (GALS3), EC 3.2.1.22
   H2O + Melibiose → D-Galactose + D-glucose  (cytosol)
   Genes: BD61_RS03095
   MetaNetX MNXR93706

4. a-galactosidase (stachyose) (STYSGH), EC 3.2.1.22
   H2O + Stachyose ⇌ D-Galactose + Raffinose  (cytosol)
   Genes: BD61_RS03095
   MetaNetX MNXR35877

5. Raffinose galactohydrolase (RAFGH), EC 3.2.1.22
   H2O + Raffinose → D-Galactose + Sucrose  (cytosol)
   Genes: BD61_RS03095
   MetaNetX MNXR32322

6. sucrose hydrolyzing enzyme (SUCR), EC 3.2.1.26
   H2O + Sucrose → D-Fructose + D-glucose  (cytosol)
   Genes: WP_000648992.1 or BD61_RS21640
   MetaNetX MNXR93687

7. Vicianin hydrolase (VCNH)
   Benzaldehyde cyanohydrin + Vicianose ⇌ H2O + (R)-Vicianin  (cytosol)
   Genes: BD61_RS05135

Genes: BD61_RS23310, BD61_RS05975, WP_000144076.1, BD61_RS03095, WP_000648992.1, BD61_RS21640, BD61_RS05135